Propanoate metabolism in Escherichia coli O6:K15:H31 (strain 536 / UPEC)
Subsystem of Path2Models BMID000000141839, a genome-scale metabolic model of Escherichia coli O6:K15:H31 (strain 536 / UPEC). It holds 22 reactions and 41 genes.
The model assigns no subsystems; reactions are grouped by the KEGG pathway of their KEGG reaction, so a group may be only a fragment of its pathway. Arrows are two-way because the pipeline did not curate directions.

1. 3-Hydroxypropionyl-CoA hydro-lyase (MNXR4458_i), EC 4.2.1.116, 4.2.1.17
   H2O + acryloyl-CoA(4-) <=> 3-hydroxypropanoyl-CoA(4-)  (intracellular)
   Genes: ECP_2379 or ECP_4059

2. beta-alanine:2-oxoglutarate aminotransferase (MNXR32735_i), EC 2.6.1.19, 2.6.1.55
   3-oxopropanoate + L-glutamate <=> beta-alanine zwitterion + 2-oxoglutarate  (intracellular)
   Genes: ECP_2625 or MetaCyc_GIY5_2642_MONOMER

3. L-Alanine:3-oxopropanoate aminotransferase (MNXR738_i), EC 2.6.1.18
   3-oxopropanoate + L-alanine zwitterion <=> beta-alanine zwitterion + pyruvate  (intracellular)
   Genes: ECP_2625

4. (2S,3R)-3-hydroxybutane-1,2,3-tricarboxylate pyruvate-lyase (succinate-forming) (MNXR3442_i), EC 4.1.3.30
   pyruvate + succinate(2-) <=> (2S,3R)-3-hydroxybutane-1,2,3-tricarboxylate  (intracellular)
   Genes: ECP_0407 or MetaCyc_GIY5_408_MONOMER

5. (2S,3R)-3-Hydroxybutane-1,2,3-tricarboxylate hydro-lyase (MNXR3548_i), EC 4.2.1.99
   (2S,3R)-3-hydroxybutane-1,2,3-tricarboxylate <=> (Z)-but-2-ene-1,2,3-tricarboxylate + H2O  (intracellular)
   Genes: ECP_0125

6. 2-Hydroxybutane-1,2,3-tricarboxylate hydro-lyase (MNXR3440_i), EC 4.2.1.79
   (2R,3S)-2-methylcitrate <=> (Z)-but-2-ene-1,2,3-tricarboxylate + H2O  (intracellular)
   Genes: ECP_0409

7. glycerone-phosphate phosphate-lyase (methylglyoxal-forming) (MNXR3520_i), EC 4.2.3.3
   methylglyoxal + phosphate <=> glycerone phosphate  (intracellular)
   Genes: ECP_0969 or MetaCyc_GIY5_974_MONOMER

8. Propane-1,2-diol:NAD+ oxidoreductase (MNXR15004_i), EC 1.1.1.77
   H(+) + NADH(2-) + (S)-lactaldehyde <=> propane-1,2-diol + NAD(+)  (intracellular)
   Genes: ECP_2782

9. 2-Hydroxybutyrate:NAD+ oxidoreductase (MNXR96_i), EC 1.1.1.27
   H(+) + NADH(2-) + 2-oxobutanoate <=> 2-hydroxybutyrate + NAD(+)  (intracellular)
   Genes: ECP_4280

10. Propane-1,3-diol:NAD+ 1-oxidoreductase (MNXR15038_i), EC 1.1.1.1, 1.1.1.202
   H(+) + NADH(2-) + propanal <=> propan-1-ol + NAD(+)  (intracellular)
   Genes: MetaCyc_GIY5_3116_MONOMER or MetaCyc_GIY5_3720_MONOMER or MetaCyc_GIY5_700_MONOMER or MetaCyc_GIY5_1296_MONOMER or MetaCyc_GIY5_1487_MONOMER

11. Acetyl-CoA:carbon-dioxide ligase (ADP-forming) (MNXR358_i), EC 6.4.1.2
   H(+) + malonyl-CoA(5-) + ADP + phosphate <=> acetyl-CoA(4-) + ATP + bicarbonate  (intracellular)
   Genes: ECP_0193 or ECP_2355 or ECP_3340 or ECP_3341

12. Acetyl-CoA:acetyl-CoA C-acetyltransferase (MNXR341_i), EC 2.3.1.16, 2.3.1.9
   CoA + acetoacetyl-CoA(4-) <=> 2 acetyl-CoA(4-)  (intracellular)
   Genes: ECP_2268 or ECP_2857

13. Acetoacetyl-CoA:acetate CoA-transferase (MNXR340_i), EC 2.8.3.8
   acetoacetate + acetyl-CoA(4-) <=> acetoacetyl-CoA(4-) + acetate  (intracellular)
   Genes: ECP_2266

14. ATP:propanoate phosphotransferase (MNXR4375_i), EC 2.7.2.1, 2.7.2.15
   ATP + propionate <=> propanoyl phosphate + ADP  (intracellular)
   Genes: ECP_3208 or ECP_2335 or MetaCyc_GIY5_3230_MONOMER

15. propanoyl-CoA:phosphate propanoyltransferase (MNXR4501_i), EC 2.3.1.8, 2.3.1.n10
   CoA + propanoyl phosphate <=> propionyl-CoA(4-) + phosphate  (intracellular)
   Genes: ECP_2336

16. propanoyl-CoA:formate C-propanoyltransferase (MNXR3938_i), EC 2.3.1.54
   formate + propionyl-CoA(4-) <=> CoA + 2-oxobutanoate  (intracellular)
   Genes: ECP_0836 or ECP_0914 or ECP_3207 or ECP_4164 or ECP_4600

17. Propionyladenylate:CoA propionyltransferase (MNXR5630_i), EC 6.2.1.1, 6.2.1.17
   H(+) + AMP + propionyl-CoA(4-) <=> CoA + propanoyl-AMP(1-)  (intracellular)
   Genes: ECP_0410 or ECP_4301

18. ATP:propanoate adenylyltransferase (MNXR5887_i), EC 2.8.3.1, 6.2.1.1, 6.2.1.17
   H(+) + ATP + propionate <=> diphosphate(3-) + propanoyl-AMP(1-)  (intracellular)
   Genes: ECP_0410 or ECP_4301

19. propanoyl-CoA:oxaloacetate C-propanoyltransferase (thioester-hydrolysing, 1-carboxyethyl-forming) (MNXR3444_i), EC 2.3.3.5, 4.1.3.31
   H2O + oxaloacetate + propionyl-CoA(4-) <=> H(+) + (2R,3S)-2-methylcitrate + CoA  (intracellular)
   Genes: ECP_0408

20. Succinate:CoA ligase (ADP-forming) (MNXR4958_i), EC 6.2.1.4, 6.2.1.5
   ADP + phosphate + succinyl-CoA(5-) <=> CoA + succinate(2-) + ATP  (intracellular)
   Genes: ECP_0739 or ECP_0740 or ECP_4277 or ECP_4278

21. Succinate:CoA ligase (GDP-forming) (MNXR55927_i), EC 6.2.1.4
   H(+) + CoA + succinate(2-) + GTP <=> GDP(2-) + phosphate + succinyl-CoA(5-)  (intracellular)
   Genes: ECP_0739 or ECP_0740 or ECP_4277 or ECP_4278

22. (R)-Methylmalonyl-CoA CoA-carbonylmutase (MNXR3604_i), EC 5.4.99.2
   succinyl-CoA(5-) <=> (R)-methylmalonyl-CoA(5-)  (intracellular)
   Genes: ECP_2909